archaetidylserine and archaetidylethanolamine biosynthesis in Coprococcus comes ATCC 27758
Subsystem of . (ModelSEED/MicrobiomeNotebooks), a genome-scale metabolic model of Coprococcus comes ATCC 27758. It holds 6 reactions.
The model file names no subsystems; reactions are grouped by the subsystem or pathway that their identifiers have in BiGG, VMH, KEGG or MetaCyc, so a group may be only a fragment of its pathway.

1. prenyltransferase (rxn17641_c0), EC 2.5.1.41
   Geranylgeranyl diphosphate + DL-Glyceryl 1-phosphate → 3-(O-geranylgeranyl)-sn-glycerol 1-phosphate + PPi + H+  (cytosol)

2. geranylgeranyloxyglycerol phosphate geranylgeranyltransferase (rxn17642_c0), EC 2.5.1.42
   Geranylgeranyl diphosphate + 3-(O-geranylgeranyl)-sn-glycerol 1-phosphate → PPi + H+ + 2,3-Bis-O-(geranylgeranyl)glycerol 1-phosphate  (cytosol)

3. rxn44084_c0, EC 2.7.7.67
   (2S)-2,3-bis{[(3R,7R,11R)-3,7,11,15-tetramethylhexadecyl]oxy}propyl phosphate + CTP → 5'-O-[({[(2S)-2,3-bis{[(3R,7R,11R)-3,7,11,15-tetramethylhexadecyl]oxy}propoxy]phosphinato}oxy)phosphinato]cytidine + PPi  (cytosol)

4. rxn41413_c0, EC 2.7.8.38
   L-Serine + 5'-O-[({[(2S)-2,3-bis{[(3R,7R,11R)-3,7,11,15-tetramethylhexadecyl]oxy}propoxy]phosphinato}oxy)phosphinato]cytidine → CMP + H+ + (2S,8S,13R,17R,21R)-2-azaniumyl-13,17,21,25-tetramethyl-5-oxido-8-{[(3R,7R,11R)-3,7,11,15-tetramethylhexadecyl]oxy}-4,6,10-trioxa-5-phosphahexacosan-1-oate 5-oxide  (cytosol)

5. rxn45998_c0
   H+ + (2S,8S,13R,17R,21R)-2-azaniumyl-13,17,21,25-tetramethyl-5-oxido-8-{[(3R,7R,11R)-3,7,11,15-tetramethylhexadecyl]oxy}-4,6,10-trioxa-5-phosphahexacosan-1-oate 5-oxide → CO2 + 2,3-O-phytanyl-sn-glycero-1-phosphoethanolamine  (cytosol)

6. archaetidylserine decarboxylase (rxn21234_c0)
   H+ + (2S,8S,12E,16E,20E)-2-azaniumyl-13,17,21,25-tetramethyl-5-oxido-8-{[(2E,6E,10E)-3,7,11,15-tetramethylhexadeca-2,6,10,14-tetraen-1-yl]oxy}-4,6,10-trioxa-5-phosphahexacosa-12,16,20,24-tetraen-1-oate 5-oxide → CO2 + 2,3-bis-O-geranylgeranyl-sn-glycero-1-phosphoethanolamine  (cytosol)